Nitrogen metabolism in Escherichia coli str. K-12 substr. MG1655
Subsystem of m9-EX_glc__D_e:10.0-deletion_crpContext_Model (extrevaro/e-merlin), a genome-scale metabolic model of Escherichia coli str. K-12 substr. MG1655. It holds 9 reactions and 13 genes.
The model file names no subsystems; reactions are grouped by the subsystem or pathway that their identifiers have in BiGG, VMH, KEGG or MetaCyc, so a group may be only a fragment of its pathway.

1. 4-(2-Aminoethyl)-1,2-benzenediol:oxygen oxidoreductase(deaminating)(flavin-containing) (42A12BOOXpp), EC 1.4.3.21, 1.4.3.4, 1.4.9.2
   Dopamine + H2O + O2 -> 3,4-Dihydroxyphenylacetaldehyde + Hydrogen peroxide + Ammonium  (periplasm)
   Genes: tynA

2. Allantoinase (ALLTN), EC 3.5.2.5
   Allantoin + H2O -> Allantoate + H+  (cytosol)
   Genes: allB

3. Carbamate kinase (CBMKr), EC 2.7.2.2
   ATP C10H12N5O13P3 + CO2 + Ammonium <-> ADP C10H12N5O10P2 + Carbamoyl phosphate + 2 H+  (cytosol)
   Genes: yahI or ybcF or yqeA

4. Cyanate aminohydrolase (CYNTAH), EC 4.2.1.104
   Cyanate + 3 H+ + Bicarbonate -> 2 CO2 + Ammonium  (cytosol)
   Genes: cynS

5. NADH:flavorubredoxin oxidoreductase (NHFRBO), EC 1.7.1.14
   H+ + NADH + 2 Nitric oxide -> H2O + Nitrous oxide + NAD+  (cytosol)
   Genes: norV and norW

6. Nitrate reductase (Ubiquinol-8) (NO3R1bpp)
   Ubiquinol-8 [cytosol] + Nitrate [periplasm] -> Ubiquinone-8 [cytosol] + H2O [periplasm] + Nitrite [periplasm]
   Genes: napC and napB and napH and napG and napA

7. Nitrate reductase (Menaquinol-8) (periplasm) (NO3R2bpp), EC 1.7.99.4
   Menaquinol 8 [cytosol] + Nitrate [periplasm] -> Menaquinone 8 [cytosol] + H2O [periplasm] + Nitrite [periplasm]
   Genes: napC and napB and napA

8. Phenethylamine oxidase (PEAMNOpp), EC 1.4.3.21, 1.4.3.22, 1.4.3.4
   H2O + O2 + Phenethylamine -> Hydrogen peroxide + Ammonium + Phenylacetaldehyde  (periplasm)
   Genes: tynA

9. Tyramine:oxygen oxidoreductase(deaminating)(flavin-containing) (periplasm) (TYROXDApp), EC 1.4.3.21, 1.4.3.22, 1.4.3.4
   H2O + O2 + Tyramine -> 4-Hydroxyphenylacetaldehyde + Hydrogen peroxide + Ammonium  (periplasm)
   Genes: tynA

Genes: tynA, allB, yahI, ybcF, yqeA, cynS, norV, norW, napC, napB, napH, napG, napA